De Novo Triacylglycerol Biosynthesis TG(a-21:0/i-18:0/10:0) (PW164531)

Organism: Bos taurus
Category: Metabolic
Propagated by homology from PW039465

Summary:
A triglyceride (TG, triacylglycerol, TAG, or triacylglyceride) is an ester derived from glycerol and three fatty acids. Triglycerides are the main constituents of body fat in humans and other animals, as well as vegetable fat. They are also present in the blood to enable the bidirectional transference of adipose fat and blood glucose from the liver, and are a major component of human skin oils. (Wikipedia) De novo biosynthesis of triglycerides is also known as the phosphatidic acid pathway, and it is mainly associated with the liver and adipose tissue. All membrane-localized enzymes are coloured dark green in the image. First, dihydroxyacetone phosphate (or glycerone phosphate) from glycolysis is used by the cytosolic enzyme glycerol-3-phosphate dehydrogenase [NAD(+)] to synthesize sn-glycerol 3-phosphate. Second, the mitochondrial outer membrane enzyme glycerol-3-phosphate acyltransferase esterifies an acyl-group to the sn-1 position of sn-glycerol 3-phosphate to form 1-acyl-sn-glycerol 3-phosphate (lysophosphatidic acid or LPA). The next three steps are localized to the endoplasmic reticulum membrane. The enzyme 1-acyl-sn-glycerol-3-phosphate acyltransferase converts LPA into phosphatidic acid (1,2-diacyl-sn-glycerol 3-phosphate) by esterifying an acyl-group to the sn-2 position of the glycerol backbone. Next, magnesium-dependent phosphatidate phosphatase catalyzes the conversion of phosphatidic acid into diacylglycerol. Last, the enzyme diacylglycerol O-acyltransferase synthesizes triacylglycerol from diacylglycerol and a fatty acyl-CoA.

Reactions among these elements:
1. Dihydroxyacetone phosphate + NADH => Glycerol 3-phosphate + NAD; catalysed by Glycerol-3-phosphate dehydrogenase [NAD(+)], cytoplasmic (GPD1)
2. Anteisoheneicosanoyl-CoA + Glycerol 3-phosphate => Coenzyme A + LysoPA(a-21:0/0:0); catalysed by Glycerol-3-phosphate acyltransferase (GNPAT)
3. LysoPA(a-21:0/0:0) + Isooctadecanoyl-CoA => Coenzyme A + PA(a-21:0/i-18:0); catalysed by 1-Acyl-sn-glycerol-3-phosphate acyltransferase (AGPAT1)
4. PA(a-21:0/i-18:0) + Water => DG(a-21:0/i-18:0/0:0) + Phosphate; catalysed by Phosphatidate phosphatase
5. DG(a-21:0/i-18:0/0:0) + Decanoyl-CoA => TG(a-21:0/i-18:0/10:0) + Coenzyme A; catalysed by Diacylglycerol O-acyltransferase

Proteins:
Glycerol-3-phosphate dehydrogenase [NAD(+)], cytoplasmic (GPD1, Q5EA88)

Metabolites:
Anteisoheneicosanoyl-CoA; Coenzyme A; Decanoyl-CoA; DG(a-21:0/i-18:0/0:0); Dihydroxyacetone phosphate; Glycerol 3-phosphate; Hydrogen Ion; Isooctadecanoyl-CoA; LysoPA(a-21:0/0:0); NAD; NADH; PA(a-21:0/i-18:0); Phosphate; TG(a-21:0/i-18:0/10:0); Water